Pathway: Nitrogen cycle - Geobacillus sp. LC300
KEGG pathway gel01310
Organism: Geobacillus sp. LC300 (Prokaryotes > Bacteria > Bacilli > Geobacillus)
Derived from the reference map by orthology, which does not show that the pathway is active here.
Only part of this genome's gene assignments is listed here.
Class: Pathway map

[Dissimilatory nitrate reduction, nitrate => ammonia (module M00530, partly present)]
1. Nitrate => Nitrite. Nitrite + Acceptor + H2O <=> Nitrate + Reduced acceptor (R00798, EC 1.7.99.-). Catalysed by nitrate reductase / nitrite oxidoreductase, alpha subunit: narZ (IB49_01145); nitrate reductase / nitrite oxidoreductase, beta subunit: narH (IB49_01150); nitrate reductase gamma subunit: IB49_01160. Alternatively: Nitrate + Hydroquinone <=> Nitrite + Quinone + H2O (R09497, EC 1.7.5.1). Catalysed by nitrate reductase / nitrite oxidoreductase, alpha subunit: narZ; nitrate reductase / nitrite oxidoreductase, beta subunit: narH; nitrate reductase gamma subunit: IB49_01160.
2. Nitrite => Ammonia. Ammonia + 3 NAD+ + 2 H2O <=> Nitrite + 3 NADH + 3 H+ (R00787, EC 1.7.1.4). Catalysed by nitrite reductase [NAD(P)H] small subunit: IB49_01335.

[Further reactions]
Nitric oxide => Nitrous oxide. 2 Nitric oxide + 2 Ferrocytochrome c + 2 H+ <=> Nitrous oxide + 2 Ferricytochrome c + H2O (R00294, EC 1.7.2.5). Catalysed by nitric oxide reductase subunit B: IB49_14080.
